Lipopolysaccharide biosynthesis in Clostridium sp. 26_21
Subsystem of 1896977.0 (lanl/friendlyNets), a genome-scale metabolic model of Clostridium sp. 26_21. It holds 6 reactions and 4 genes.
The model file names no subsystems; reactions are grouped by the subsystem or pathway that their identifiers have in BiGG, VMH, KEGG or MetaCyc, so a group may be only a fragment of its pathway.

- Sedoheptulose7-phosphate ⇌ D-Glycero-D-manno-heptose7-phosphate in the cytosol. D-glycero-beta-D-manno-heptose-7-phosphate aldose-ketose-isomerase (EC 5.3.1.28), encoded by OKZ56216.1.
- D-Glycero-D-manno-heptose7-phosphate + ATP → D-Glycero-D-manno-heptose1-7-bisphosphate + ADP + H+ in the cytosol. ATP:D-glycero-beta-D-manno-heptose 7-phosphate 1-phosphotransferase (EC 2.7.1.167), encoded by OKZ56215.1 or OKZ56215.1.
- H2O + D-Glycero-D-manno-heptose1-7-bisphosphate → D-Glycero-D-manno-heptose1-phosphate + Phosphate in the cytosol. D-glycero-beta-D-manno-heptose 1,7-bisphosphate 7-phosphohydrolase (EC 3.1.3.82), encoded by OKZ56217.1.
- ATP + D-Glycero-D-manno-heptose1-phosphate → ADP-D-glycero-D-manno-heptose + PPi in the cytosol. ATP:D-glycero-beta-D-manno-heptose 1-phosphate adenylyltransferase (EC 2.7.7.70), encoded by OKZ56215.1 or OKZ56215.1.
- UDP-N-acetylglucosamine + H+ + HMA → UDP-3-O-(beta-hydroxymyristoyl)-N-acetylglucosamine + ACP in the cytosol. (R)-3-Hydroxytetradecanoly-[acyl-carrier-protein]:UDP-N-acetyl-glucosamine 3-O-(3-hydroxytetradecanoyl)transferase (EC 2.3.1.129), encoded by OKZ56365.1.
- Sedoheptulose7-phosphate ⇌ (5R)-5-[(1R)-1-hydroxy-2-(phosphonatooxy)ethyl]-alpha-D-lyxopyranose in the cytosol. D-glycero-alpha-D-manno-heptose 7-phosphate aldose-ketose-isomerase (EC 5.3.1.28), encoded by OKZ56216.1.